One subsystem of SRR9220433.asm1 (Gibbons-Lab/2021_microbiome_course_data), a genome-scale metabolic model of an organism or community that the file does not name: 8 reactions and 3 genes.
The model file names no subsystems; reactions are grouped by the subsystem or pathway that their identifiers have in BiGG, VMH, KEGG or MetaCyc, so a group may be only a fragment of its pathway.

1. FMN dependent monooxygenase  ethanesulfonate
   Ethanesulfonate + Flavin mononucleotide reduced C17H21N4O9P + O2 -> Acetaldehyde + FMN C17H19N4O9P + H2O + H+ + Sulfite  (cytosol)
   Genes: k141_31_73

2. Sulfite reductase  NADPH2, EC 1.8.1.2
   3 H2O + Hydrogen sulfide + 3 NADP+ <-> 5 H+ + 3 NADPH + Sulfite  (cytosol)
   Genes: k141_102_405 or k141_102_406

3. FMN dependent monooxygenase  butanesulfonate
   Butanesulfonate + Flavin mononucleotide reduced C17H21N4O9P + O2 -> Butanal + FMN C17H19N4O9P + H2O + H+ + Sulfite  (cytosol)
   Genes: k141_31_73

4. FMN dependent monooxygenase  hexanesulfonate
   Flavin mononucleotide reduced C17H21N4O9P + Hexanesulfonate + O2 -> FMN C17H19N4O9P + H2O + H+ + Hexanal + Sulfite  (cytosol)
   Genes: k141_31_73

5. FMN dependent monooxygenase  taurine
   Flavin mononucleotide reduced C17H21N4O9P + O2 + Taurine -> Aminoacetaldehyde C2H5NO + FMN C17H19N4O9P + H2O + H+ + Sulfite  (cytosol)
   Genes: k141_31_73

6. FMN dependent monooxygenase  sulfoacetate
   Flavin mononucleotide reduced C17H21N4O9P + O2 + Sulfoacetate -> FMN C17H19N4O9P + Glyoxylate + H2O + H+ + Sulfite  (cytosol)
   Genes: k141_31_73

7. FMN dependent monooxygenase  isethionate
   Flavin mononucleotide reduced C17H21N4O9P + Isethionate + O2 -> FMN C17H19N4O9P + Glycolaldehyde + H2O + H+ + Sulfite  (cytosol)
   Genes: k141_31_73

8. FmnRD dependent monooxygenase  methanesulfonate
   Flavin mononucleotide reduced C17H21N4O9P + Methanesulfonate + O2 -> Formaldehyde + FMN C17H19N4O9P + H2O + H+ + Sulfite  (cytosol)
   Genes: k141_31_73

Subsystem: Phosphate and sulfur